A KEGG organism pathway
Organism: Wolbachia endosymbiont of Drosophila mauritiana (Prokaryotes > Bacteria > Alphaproteobacteria > Wolbachia)
Projected from a reference pathway through KEGG orthologs, so not all of it need apply to this organism.

[Reactions]
- L-Selenocystathionine => Selenohomocysteine. L-Selenocystathionine + H2O <=> Selenohomocysteine + Ammonia + Pyruvate (R04941, EC 4.4.1.13). Catalysed by cysteine-S-conjugate beta-lyase: metC (EJB00_04055).
- L-Selenomethionine => Selenomethionyl-tRNA(Met). ATP + L-Selenomethionine + tRNA(Met) <=> AMP + Diphosphate + Selenomethionyl-tRNA(Met) (R04773, EC 6.1.1.10). Catalysed by methionyl-tRNA synthetase: EJB00_03935.
- Selenite => Hydrogen selenide. Hydrogen selenide + 3 NADP+ + 3 H2O <=> Selenite + 3 NADPH + 5 H+ (R03596, EC 1.8.1.9). Catalysed by thioredoxin reductase (NADPH): trxB (EJB00_03190).
- Methylselenic acid => Methaneselenol. 2 NADPH + 2 H+ + Methylselenic acid <=> 2 NADP+ + 2 H2O + Methaneselenol (R09372, EC 1.8.1.9). Catalysed by thioredoxin reductase (NADPH): trxB.

The pathway described above: Selenocompound metabolism - Wolbachia endosymbiont of Drosophila mauritiana
KEGG pathway wdm00450
Class: Metabolism > Metabolism of other amino acids
